AGORA2 Helicobacter pylori Hp P 74: Bile acid metabolism
Organism: Helicobacter pylori Hp P 74
3 reactions and 1 gene.
Reactions are grouped by the subsystem they have in other AGORA2 strains.

- 7alpha,12alpha-Dihydroxy-3-oxochol-4-enoate <=> H2O + 12alpha-Hydroxy-3-oxochola-4,6-dienoate in the cytoplasm. 7alpha,12alpha-dihydroxy-3-oxochol-4-enoate hydro-lyase, encoded by WP_000955581.1.
- Glycodeoxycholic Acid + H2O => deoxycholic acid + Glycine + H+ in the periplasm. Glycodeoxycholate hydrolysis by bile salt hydrolase (EC 3.5.1.24), periplasmatic, no gene assigned.
- H2O + Taurodeoxycholic acid => deoxycholic acid + Taurine in the periplasm. Taurodeoxycholate hydrolysis by bile salt hydrolase (EC 3.5.1.24), periplasmatic, no gene assigned.